One subsystem of AGORA2 Blautia nov ERR1203955, a genome-scale metabolic model of Blautia nov ERR1203955, version 2.01: 120 reactions and 117 genes (part 1 of 2).

reaction | equation | compartment | EC | gene rule | PMID
Acetaldehyde Reversible Transport | Acetaldehyde [extracellular space] <-> Acetaldehyde [cytosol] | several | - | - | -
N-Acetyl-D-glucosamine transport via PEP:Pyr PTS | N-acetyl-D-glucosamine [extracellular space] + Phosphoenolpyruvate [cytosol] -> N-acetyl-D-glucosamine 6-phosphate(2-) [cytosol] + Pyruvate [cytosol] | several | 2.7.1.69 | unknown genes and (ERR1203955.contigs.RAST.CDS.2647 or ERR1203955.contigs.RAST.CDS.1490 or ERR1203955.contigs.RAST.CDS.2108) | -
acetate transporter | Acetate [extracellular space] <-> Acetate [cytosol] | several | - | - | -
Adenosylcobalamin transport via ABC system | Adenosylcobalamin [extracellular space] + ATP [cytosol] + H2O [cytosol] -> Adenosylcobalamin [cytosol] + ADP [cytosol] + H+ [cytosol] + phosphate [cytosol] | several | - | (ERR1203955.contigs.RAST.CDS.2535 or ERR1203955.contigs.RAST.CDS.1011 or ERR1203955.contigs.RAST.CDS.1182) and (ERR1203955.contigs.RAST.CDS.1010 or ERR1203955.contigs.RAST.CDS.1181) and (ERR1203955.contigs.RAST.CDS.1012 or ERR1203955.contigs.RAST.CDS.1183) | -
L-alanyl-L-aspartate transport via ABC system | L-alanyl-L-aspartate [extracellular space] + ATP [cytosol] + H2O [cytosol] -> ADP [cytosol] + L-alanyl-L-aspartate [cytosol] + H+ [cytosol] + phosphate [cytosol] | several | - | (ERR1203955.contigs.RAST.CDS.2297 or ERR1203955.contigs.RAST.CDS.388) or ERR1203955.contigs.RAST.CDS.390 or (ERR1203955.contigs.RAST.CDS.387 or ERR1203955.contigs.RAST.CDS.2296) or (ERR1203955.contigs.RAST.CDS.1287 or ERR1203955.contigs.RAST.CDS.386 or ERR1203955.contigs.RAST.CDS.2295) | -
L-alanyl-L-glutamine transport via ABC system | L-alanyl-L-glutamine [extracellular space] + ATP [cytosol] + H2O [cytosol] -> ADP [cytosol] + L-alanyl-L-glutamine [cytosol] + H+ [cytosol] + phosphate [cytosol] | several | - | (ERR1203955.contigs.RAST.CDS.388 or ERR1203955.contigs.RAST.CDS.2297) or ERR1203955.contigs.RAST.CDS.390 or (ERR1203955.contigs.RAST.CDS.2296 or ERR1203955.contigs.RAST.CDS.387) or (ERR1203955.contigs.RAST.CDS.386 or ERR1203955.contigs.RAST.CDS.1287 or ERR1203955.contigs.RAST.CDS.2295) | -
L-alanyl-L-glutamate transport via ABC system | L-alanyl-L-glutamate [extracellular space] + ATP [cytosol] + H2O [cytosol] -> ADP [cytosol] + L-alanyl-L-glutamate [cytosol] + H+ [cytosol] + phosphate [cytosol] | several | - | (ERR1203955.contigs.RAST.CDS.388 or ERR1203955.contigs.RAST.CDS.2297) or ERR1203955.contigs.RAST.CDS.390 or (ERR1203955.contigs.RAST.CDS.2296 or ERR1203955.contigs.RAST.CDS.387) or (ERR1203955.contigs.RAST.CDS.2295 or ERR1203955.contigs.RAST.CDS.1287 or ERR1203955.contigs.RAST.CDS.386) | -
L-alanylglycine transport via ABC system | L-alanylglycine [extracellular space] + ATP [cytosol] + H2O [cytosol] -> ADP [cytosol] + L-alanylglycine [cytosol] + H+ [cytosol] + phosphate [cytosol] | several | - | (ERR1203955.contigs.RAST.CDS.2297 or ERR1203955.contigs.RAST.CDS.388) or ERR1203955.contigs.RAST.CDS.390 or (ERR1203955.contigs.RAST.CDS.387 or ERR1203955.contigs.RAST.CDS.2296) or (ERR1203955.contigs.RAST.CDS.1287 or ERR1203955.contigs.RAST.CDS.386 or ERR1203955.contigs.RAST.CDS.2295) | -
L-alanyl-L-histidine transport via ABC system | L-alanyl-L-histidine [extracellular space] + ATP [cytosol] + H2O [cytosol] -> ADP [cytosol] + L-alanyl-L-histidine [cytosol] + H+ [cytosol] + phosphate [cytosol] | several | - | (ERR1203955.contigs.RAST.CDS.2297 or ERR1203955.contigs.RAST.CDS.388) or ERR1203955.contigs.RAST.CDS.390 or (ERR1203955.contigs.RAST.CDS.2296 or ERR1203955.contigs.RAST.CDS.387) or (ERR1203955.contigs.RAST.CDS.2295 or ERR1203955.contigs.RAST.CDS.1287 or ERR1203955.contigs.RAST.CDS.386) | -
L-alanyl-L-leucine transport via ABC system | L-alanyl-L-leucine [extracellular space] + ATP [cytosol] + H2O [cytosol] -> ADP [cytosol] + L-alanyl-L-leucine [cytosol] + H+ [cytosol] + phosphate [cytosol] | several | - | (ERR1203955.contigs.RAST.CDS.2297 or ERR1203955.contigs.RAST.CDS.388) or ERR1203955.contigs.RAST.CDS.390 or (ERR1203955.contigs.RAST.CDS.387 or ERR1203955.contigs.RAST.CDS.2296) or (ERR1203955.contigs.RAST.CDS.2295 or ERR1203955.contigs.RAST.CDS.386 or ERR1203955.contigs.RAST.CDS.1287) | -
L-alanyl-L-threonine transport via ABC system | L-alanyl-L-threonine [extracellular space] + ATP [cytosol] + H2O [cytosol] -> ADP [cytosol] + L-alanyl-L-threonine [cytosol] + H+ [cytosol] + phosphate [cytosol] | several | - | (ERR1203955.contigs.RAST.CDS.2297 or ERR1203955.contigs.RAST.CDS.388) or ERR1203955.contigs.RAST.CDS.390 or (ERR1203955.contigs.RAST.CDS.2296 or ERR1203955.contigs.RAST.CDS.387) or (ERR1203955.contigs.RAST.CDS.386 or ERR1203955.contigs.RAST.CDS.1287 or ERR1203955.contigs.RAST.CDS.2295) | -
L-Alanine Reversible Transport via Proton Symport | L-alanine [extracellular space] + H+ [extracellular space] <-> L-alanine [cytosol] + H+ [cytosol] | several | - | ERR1203955.contigs.RAST.CDS.1995 | -
Allatoin transport in via proton symport | Allantoin [extracellular space] + H+ [extracellular space] <-> Allantoin [cytosol] + H+ [cytosol] | several | - | ERR1203955.contigs.RAST.CDS.158 | -
arbutin transport via PEP:Pyr PTS | Arbutin [extracellular space] + Phosphoenolpyruvate [cytosol] -> Arbutin 6-phosphate [cytosol] + Pyruvate [cytosol] | several | - | unknown genes and (ERR1203955.contigs.RAST.CDS.2647 or ERR1203955.contigs.RAST.CDS.1490 or ERR1203955.contigs.RAST.CDS.2108) | -
L-arabinose transport via ABC system | L-arabinose [extracellular space] + ATP [cytosol] + H2O [cytosol] -> ADP [cytosol] + L-arabinose [cytosol] + H+ [cytosol] + phosphate [cytosol] | several | 3.6.3.17 | ((ERR1203955.contigs.RAST.CDS.762 or ERR1203955.contigs.RAST.CDS.1697 or ERR1203955.contigs.RAST.CDS.2463 or ERR1203955.contigs.RAST.CDS.1803) and (ERR1203955.contigs.RAST.CDS.761 or ERR1203955.contigs.RAST.CDS.2462 or ERR1203955.contigs.RAST.CDS.1696 or ERR1203955.contigs.RAST.CDS.1802) and (ERR1203955.contigs.RAST.CDS.1804 or ERR1203955.contigs.RAST.CDS.1698 or ERR1203955.contigs.RAST.CDS.1934 or ERR1203955.contigs.RAST.CDS.763)) or (ERR1203955.contigs.RAST.CDS.1805 or ERR1203955.contigs.RAST.CDS.1527) or ERR1203955.contigs.RAST.CDS.1972 or ERR1203955.contigs.RAST.CDS.1971 | -
Biotin transport via ABC system | ATP [cytosol] + Biotin [extracellular space] + H2O [cytosol] -> ADP [cytosol] + Biotin [cytosol] + H+ [cytosol] + phosphate [cytosol] | several | - | ERR1203955.contigs.RAST.CDS.1170 or ERR1203955.contigs.RAST.CDS.2702 | -
Calcium transport via proton antiport, irreversible | calcium(2+) [extracellular space] + H+ [cytosol] -> calcium(2+) [cytosol] + H+ [extracellular space] | several | - | - | -
Cob(1)alamin transport via ABC system | ATP [cytosol] + Cob(I)alamin [extracellular space] + H2O [cytosol] -> ADP [cytosol] + Cob(I)alamin [cytosol] + H+ [cytosol] + phosphate [cytosol] | several | 3.6.3.33 | (ERR1203955.contigs.RAST.CDS.1181 or ERR1203955.contigs.RAST.CDS.1010) and (ERR1203955.contigs.RAST.CDS.1183 or ERR1203955.contigs.RAST.CDS.1012) and unknown gene and (ERR1203955.contigs.RAST.CDS.1011 or ERR1203955.contigs.RAST.CDS.2535 or ERR1203955.contigs.RAST.CDS.1182) | -
Cob(II)alamin transport via ABC system | ATP [cytosol] + Cob(II)alamin [extracellular space] + H2O [cytosol] -> ADP [cytosol] + Cob(II)alamin [cytosol] + H+ [cytosol] + phosphate [cytosol] | several | - | (ERR1203955.contigs.RAST.CDS.1012 or ERR1203955.contigs.RAST.CDS.1183) and (ERR1203955.contigs.RAST.CDS.1181 or ERR1203955.contigs.RAST.CDS.1010) and (ERR1203955.contigs.RAST.CDS.1011 or ERR1203955.contigs.RAST.CDS.2535 or ERR1203955.contigs.RAST.CDS.1182) | -
cadmium transport out via ABC system | ATP [cytosol] + Cadmium [cytosol] + H2O [cytosol] -> ADP [cytosol] + Cadmium [extracellular space] + H+ [cytosol] + phosphate [cytosol] | several | 3.6.3.3, 3.6.3.46 | ERR1203955.contigs.RAST.CDS.2066 or ERR1203955.contigs.RAST.CDS.1783 or ERR1203955.contigs.RAST.CDS.2608 or ERR1203955.contigs.RAST.CDS.415 or ERR1203955.contigs.RAST.CDS.1784 or ERR1203955.contigs.RAST.CDS.416 or ERR1203955.contigs.RAST.CDS.2268 | -
L-cysteinylglycine transport via ABC system | ATP [cytosol] + L-cysteinylglycine [extracellular space] + H2O [cytosol] -> ADP [cytosol] + L-cysteinylglycine [cytosol] + H+ [cytosol] + phosphate [cytosol] | several | - | (ERR1203955.contigs.RAST.CDS.2297 or ERR1203955.contigs.RAST.CDS.388) or ERR1203955.contigs.RAST.CDS.390 or (ERR1203955.contigs.RAST.CDS.387 or ERR1203955.contigs.RAST.CDS.2296) or (ERR1203955.contigs.RAST.CDS.386 or ERR1203955.contigs.RAST.CDS.1287 or ERR1203955.contigs.RAST.CDS.2295) | -
CO2 Transporter via Diffusion | CO2 [extracellular space] <-> CO2 [cytosol] | several | - | - | -
cobalt transport in/out via permease (no H+) | Co2+ [cytosol] <-> Co2+ [extracellular space] | several | - | ERR1203955.contigs.RAST.CDS.2739 | -
chromate transport out via proton antiport | chromate [cytosol] + H+ [extracellular space] <-> chromate [extracellular space] + H+ [cytosol] | several | - | ERR1203955.contigs.RAST.CDS.2057 or ERR1203955.contigs.RAST.CDS.2056 | -
cytosine transport in via proton symport | cytosine [extracellular space] + H+ [extracellular space] -> cytosine [cytosol] + H+ [cytosol] | several | - | ERR1203955.contigs.RAST.CDS.158 | -
D-Alanine Transport via Proton Symport | D-alanine [extracellular space] + H+ [extracellular space] <-> D-alanine [cytosol] + H+ [cytosol] | several | - | ERR1203955.contigs.RAST.CDS.1995 | -
M-diaminopimelic acid ABC transport | meso-2,6-Diaminoheptanedioate [extracellular space] + ATP [cytosol] + H2O [cytosol] -> meso-2,6-Diaminoheptanedioate [cytosol] + ADP [cytosol] + H+ [cytosol] + phosphate [cytosol] | several | - | - | -
Fatty acid (dodecanoate) transport via facilitated irreversible diffusion | laurate [extracellular space] <-> laurate [cytosol] | several | - | - | -
Dextrin uptake via ABC transporter | ATP [cytosol] + Dextrin [extracellular space] + H2O [cytosol] -> ADP [cytosol] + Dextrin [cytosol] + H+ [cytosol] + phosphate [cytosol] | several | - | - | -
Deoxyribose transport via ABC system | ATP [cytosol] + 2-deoxy-D-ribose [extracellular space] + H2O [cytosol] -> ADP [cytosol] + 2-deoxy-D-ribose [cytosol] + H+ [cytosol] + phosphate [cytosol] | several | - | ERR1203955.contigs.RAST.CDS.1708 and (ERR1203955.contigs.RAST.CDS.1892 or ERR1203955.contigs.RAST.CDS.1970 or ERR1203955.contigs.RAST.CDS.1864 or ERR1203955.contigs.RAST.CDS.1874 or ERR1203955.contigs.RAST.CDS.271 or ERR1203955.contigs.RAST.CDS.1707 or ERR1203955.contigs.RAST.CDS.1360) and (ERR1203955.contigs.RAST.CDS.1891 or ERR1203955.contigs.RAST.CDS.1873 or ERR1203955.contigs.RAST.CDS.270 or ERR1203955.contigs.RAST.CDS.1706 or ERR1203955.contigs.RAST.CDS.2760) and unknown gene | -
D-Lactate Transport via Proton Symport | H+ [extracellular space] + D-lactate [extracellular space] <-> H+ [cytosol] + D-lactate [cytosol] | several | - | - | -
ethanol reversible transport via proton symport | Ethanol [extracellular space] + H+ [extracellular space] <-> Ethanol [cytosol] + H+ [cytosol] | several | - | - | -
iron (II) transport via ABC system | ATP [cytosol] + Fe2+ [extracellular space] + H2O [cytosol] -> ADP [cytosol] + Fe2+ [cytosol] + H+ [cytosol] + phosphate [cytosol] | several | - | ERR1203955.contigs.RAST.CDS.1388 or ERR1203955.contigs.RAST.CDS.82 | -
iron (III) transport via ABC system | ATP [cytosol] + Fe3+ [extracellular space] + H2O [cytosol] -> ADP [cytosol] + Fe3+ [cytosol] + H+ [cytosol] + phosphate [cytosol] | several | 3.6.3.30 | - | -
Folate Transport via Proton Symport | Folate [extracellular space] + H+ [extracellular space] <-> Folate [cytosol] + H+ [cytosol] | several | - | - | -
formate transport via diffusion | Formate [extracellular space] <-> Formate [cytosol] | several | - | - | -
D-fructose transport via PEP:Pyr PTS | D-Fructose [extracellular space] + Phosphoenolpyruvate [cytosol] -> D-Fructose 1-phosphate [cytosol] + Pyruvate [cytosol] | several | - | unknown genes and (ERR1203955.contigs.RAST.CDS.1490 or ERR1203955.contigs.RAST.CDS.2647 or ERR1203955.contigs.RAST.CDS.2108) and unknown gene | -
fumarate irreversible transport via symport | Fumarate [extracellular space] + H+ [extracellular space] -> Fumarate [cytosol] + H+ [cytosol] | several | - | - | -
Galactitol transport via PEP:Pyr PTS | galactitol [extracellular space] + Phosphoenolpyruvate [cytosol] -> Galactitol 1-phosphate [cytosol] + Pyruvate [cytosol] | several | - | unknown genes and (ERR1203955.contigs.RAST.CDS.1490 or ERR1203955.contigs.RAST.CDS.2647 or ERR1203955.contigs.RAST.CDS.2108) | -
D-galactose transport via ABC system | ATP [cytosol] + D-Galactose [extracellular space] + H2O [cytosol] -> ADP [cytosol] + D-Galactose [cytosol] + H+ [cytosol] + phosphate [cytosol] | several | 3.6.3.17 | - | -
D-glucosamine transport via PEP:Pyr PTS | D-Glucosamine [extracellular space] + Phosphoenolpyruvate [cytosol] -> D-Glucosamine 6-phosphate [cytosol] + Pyruvate [cytosol] | several | - | unknown gene and (ERR1203955.contigs.RAST.CDS.2108 or ERR1203955.contigs.RAST.CDS.2647 or ERR1203955.contigs.RAST.CDS.1490) | -
D-glucose transport via ABC system | ATP [cytosol] + D-glucose [extracellular space] + H2O [cytosol] -> ADP [cytosol] + D-glucose [cytosol] + H+ [cytosol] + phosphate [cytosol] | several | 3.6.3.17 | ((ERR1203955.contigs.RAST.CDS.1934 or ERR1203955.contigs.RAST.CDS.763 or ERR1203955.contigs.RAST.CDS.1804 or ERR1203955.contigs.RAST.CDS.1698) and (ERR1203955.contigs.RAST.CDS.1697 or ERR1203955.contigs.RAST.CDS.762 or ERR1203955.contigs.RAST.CDS.1803 or ERR1203955.contigs.RAST.CDS.2463) and (ERR1203955.contigs.RAST.CDS.761 or ERR1203955.contigs.RAST.CDS.1696 or ERR1203955.contigs.RAST.CDS.2462 or ERR1203955.contigs.RAST.CDS.1802)) or (ERR1203955.contigs.RAST.CDS.1527 or ERR1203955.contigs.RAST.CDS.1805) | -
D-glucose transport via PEP:Pyr PTS | D-glucose [extracellular space] + Phosphoenolpyruvate [cytosol] -> D-Glucose 6-phosphate [cytosol] + Pyruvate [cytosol] | several | - | (ERR1203955.contigs.RAST.CDS.2111 and ERR1203955.contigs.RAST.CDS.2111 and (ERR1203955.contigs.RAST.CDS.1490 or ERR1203955.contigs.RAST.CDS.2111)) or (ERR1203955.contigs.RAST.CDS.2111 and unknown gene and ERR1203955.contigs.RAST.CDS.2111 and (ERR1203955.contigs.RAST.CDS.2111 or ERR1203955.contigs.RAST.CDS.1490) and (ERR1203955.contigs.RAST.CDS.1490 or ERR1203955.contigs.RAST.CDS.2647 or ERR1203955.contigs.RAST.CDS.2108)) | -
L-glutamine transport via ABC system | ATP [cytosol] + L-glutamine [extracellular space] + H2O [cytosol] -> ADP [cytosol] + L-glutamine [cytosol] + H+ [cytosol] + phosphate [cytosol] | several | 3.6.3.21 | ERR1203955.contigs.RAST.CDS.356 and unknown gene and (ERR1203955.contigs.RAST.CDS.357 or ERR1203955.contigs.RAST.CDS.358) | -
L-glutamate transport via proton symport, reversible | L-glutamate [extracellular space] + H+ [extracellular space] <-> L-glutamate [cytosol] + H+ [cytosol] | several | - | ERR1203955.contigs.RAST.CDS.1903 or ERR1203955.contigs.RAST.CDS.1153 | -
Glycyl-L-asparagine transport via ABC system | ATP [cytosol] + Glycyl-L-asparagine [extracellular space] + H2O [cytosol] -> ADP [cytosol] + Glycyl-L-asparagine [cytosol] + H+ [cytosol] + phosphate [cytosol] | several | - | (ERR1203955.contigs.RAST.CDS.2297 or ERR1203955.contigs.RAST.CDS.388) or ERR1203955.contigs.RAST.CDS.390 or (ERR1203955.contigs.RAST.CDS.387 or ERR1203955.contigs.RAST.CDS.2296) or (ERR1203955.contigs.RAST.CDS.2295 or ERR1203955.contigs.RAST.CDS.386 or ERR1203955.contigs.RAST.CDS.1287) | -
Glycyl-L-aspartate transport via ABC system | ATP [cytosol] + Glycyl-L-aspartate [extracellular space] + H2O [cytosol] -> ADP [cytosol] + Glycyl-L-aspartate [cytosol] + H+ [cytosol] + phosphate [cytosol] | several | - | (ERR1203955.contigs.RAST.CDS.388 or ERR1203955.contigs.RAST.CDS.2297) or ERR1203955.contigs.RAST.CDS.390 or (ERR1203955.contigs.RAST.CDS.387 or ERR1203955.contigs.RAST.CDS.2296) or (ERR1203955.contigs.RAST.CDS.2295 or ERR1203955.contigs.RAST.CDS.1287 or ERR1203955.contigs.RAST.CDS.386) | -
Gly-Cys ABC transporter | ATP [cytosol] + Gly-Cys [extracellular space] + H2O [cytosol] -> ADP [cytosol] + Gly-Cys [cytosol] + H+ [cytosol] + phosphate [cytosol] | several | - | (ERR1203955.contigs.RAST.CDS.388 or ERR1203955.contigs.RAST.CDS.2297) or ERR1203955.contigs.RAST.CDS.390 or (ERR1203955.contigs.RAST.CDS.387 or ERR1203955.contigs.RAST.CDS.2296) or (ERR1203955.contigs.RAST.CDS.2295 or ERR1203955.contigs.RAST.CDS.386 or ERR1203955.contigs.RAST.CDS.1287) | -
Glycyl-L-glutamine transport via ABC system | ATP [cytosol] + Glycyl-L-glutamine [extracellular space] + H2O [cytosol] -> ADP [cytosol] + Glycyl-L-glutamine [cytosol] + H+ [cytosol] + phosphate [cytosol] | several | - | (ERR1203955.contigs.RAST.CDS.2297 or ERR1203955.contigs.RAST.CDS.388) or ERR1203955.contigs.RAST.CDS.390 or (ERR1203955.contigs.RAST.CDS.387 or ERR1203955.contigs.RAST.CDS.2296) or (ERR1203955.contigs.RAST.CDS.1287 or ERR1203955.contigs.RAST.CDS.386 or ERR1203955.contigs.RAST.CDS.2295) | -
Glycyl-L-glutamate transport via ABC system | ATP [cytosol] + Glycyl-L-glutamate [extracellular space] + H2O [cytosol] -> ADP [cytosol] + Glycyl-L-glutamate [cytosol] + H+ [cytosol] + phosphate [cytosol] | several | - | (ERR1203955.contigs.RAST.CDS.388 or ERR1203955.contigs.RAST.CDS.2297) or ERR1203955.contigs.RAST.CDS.390 or (ERR1203955.contigs.RAST.CDS.2296 or ERR1203955.contigs.RAST.CDS.387) or (ERR1203955.contigs.RAST.CDS.2295 or ERR1203955.contigs.RAST.CDS.1287 or ERR1203955.contigs.RAST.CDS.386) | -
Transport of Glycylleucine by the Apical Pept1 Amino Acid Transporters | Glycylleucine [extracellular space] + H+ [extracellular space] -> Glycylleucine [cytosol] + H+ [cytosol] | several | - | (ERR1203955.contigs.RAST.CDS.388 or ERR1203955.contigs.RAST.CDS.2297) or ERR1203955.contigs.RAST.CDS.390 or (ERR1203955.contigs.RAST.CDS.387 or ERR1203955.contigs.RAST.CDS.2296) or (ERR1203955.contigs.RAST.CDS.2295 or ERR1203955.contigs.RAST.CDS.1287 or ERR1203955.contigs.RAST.CDS.386) | -
Glycyl-L-methionine transport via ABC system | ATP [cytosol] + Glycyl-L-methionine [extracellular space] + H2O [cytosol] -> ADP [cytosol] + Glycyl-L-methionine [cytosol] + H+ [cytosol] + phosphate [cytosol] | several | - | (ERR1203955.contigs.RAST.CDS.388 or ERR1203955.contigs.RAST.CDS.2297) or ERR1203955.contigs.RAST.CDS.390 or (ERR1203955.contigs.RAST.CDS.387 or ERR1203955.contigs.RAST.CDS.2296) or (ERR1203955.contigs.RAST.CDS.2295 or ERR1203955.contigs.RAST.CDS.1287 or ERR1203955.contigs.RAST.CDS.386) | -
Glycyl-L-phenylalanine transport via ABC system | ATP [cytosol] + Glycylphenylalanine [extracellular space] + H2O [cytosol] -> ADP [cytosol] + Glycylphenylalanine [cytosol] + H+ [cytosol] + phosphate [cytosol] | several | - | (ERR1203955.contigs.RAST.CDS.388 or ERR1203955.contigs.RAST.CDS.2297) or ERR1203955.contigs.RAST.CDS.390 or (ERR1203955.contigs.RAST.CDS.387 or ERR1203955.contigs.RAST.CDS.2296) or (ERR1203955.contigs.RAST.CDS.2295 or ERR1203955.contigs.RAST.CDS.1287 or ERR1203955.contigs.RAST.CDS.386) | -
Glycyl-L-proline transport via ABC system | ATP [cytosol] + Glycylproline [extracellular space] + H2O [cytosol] -> ADP [cytosol] + Glycylproline [cytosol] + H+ [cytosol] + phosphate [cytosol] | several | - | (ERR1203955.contigs.RAST.CDS.388 or ERR1203955.contigs.RAST.CDS.2297) or ERR1203955.contigs.RAST.CDS.390 or (ERR1203955.contigs.RAST.CDS.2296 or ERR1203955.contigs.RAST.CDS.387) or (ERR1203955.contigs.RAST.CDS.2295 or ERR1203955.contigs.RAST.CDS.1287 or ERR1203955.contigs.RAST.CDS.386) | -

Subsystem: Transport, extracellular